One subsystem of Shewanella_oneidensis_MR-1_SEED_model (cshenry/fba_tools), a genome-scale metabolic model of Shewanella oneidensis: 3 reactions and 7 genes.
The model file names no subsystems; reactions are grouped by the subsystem or pathway that their identifiers have in BiGG, VMH, KEGG or MetaCyc, so a group may be only a fragment of its pathway.

1. ATP:glycerol 3-phosphotransferase, EC 2.7.1.30
   ATP + Glycerol <=> ADP + H+ + Glycerol-3-phosphate  (cytosol_0)
   Genes: fig|211586.9.peg.3789

2. Glycerol:NAD+ oxidoreductase, EC 1.1.1.-, 1.1.1.1, 1.1.1.21
   NAD + Glycerol <=> NADH + H+ + D-Glyceraldehyde  (cytosol_0)
   Genes: fig|211586.9.peg.1916 or fig|211586.9.peg.1345 or fig|211586.9.peg.4425 or fig|211586.9.peg.2208

3. D-Glyceraldehyde:NAD+ oxidoreductase, EC 1.2.1.3
   H2O + NAD + D-Glyceraldehyde => NADH + 2 H+ + Glycerate  (cytosol_0)
   Genes: fig|211586.9.peg.3315 or fig|211586.9.peg.4017

Subsystem: Glycerolipid metabolism